KBase model GCF_002234495.1: Methane metabolism
Organism: Arenibacter algicola
3 reactions and 7 genes.
The model file names no subsystems; reactions are grouped by the subsystem or pathway that their identifiers have in BiGG, VMH, KEGG or MetaCyc, so a group may be only a fragment of its pathway.

1. ATP:D-fructose-6-phosphate 1-phosphotransferase (rxn00545_c0), EC 2.7.1.11
   ATP + D-fructose-6-phosphate <=> ADP + H+ + D-fructose-1,6-bisphosphate  (cytosol)
   Genes: AREALGSMS7_RS00880 and AREALGSMS7_RS11435

2. D-Fructose-1,6-bisphosphate 1-phosphohydrolase (rxn00549_c0), EC 3.1.3.11
   H2O + D-fructose-1,6-bisphosphate => Phosphate + D-fructose-6-phosphate  (cytosol)
   Genes: AREALGSMS7_RS09275 and AREALGSMS7_RS15395

3. D-fructose-1,6-bisphosphate D-glyceraldehyde-3-phosphate-lyase (glycerone-phosphate-forming) (rxn00786_c0), EC 4.1.2.13
   D-fructose-1,6-bisphosphate <=> Glycerone-phosphate + Glyceraldehyde3-phosphate  (cytosol)
   Genes: (AREALGSMS7_RS10020 and AREALGSMS7_RS12370) or AREALGSMS7_RS11480

Genes: AREALGSMS7_RS00880, AREALGSMS7_RS11435, AREALGSMS7_RS09275, AREALGSMS7_RS15395, AREALGSMS7_RS10020, AREALGSMS7_RS12370, AREALGSMS7_RS11480